De Novo Triacylglycerol Biosynthesis TG(20:0/20:1(11Z)/22:1(13Z)) (SMP0019121, PW019996)

Organism: Homo sapiens
Category: Metabolic

Steps:
1. NADH + Dihydroxyacetone phosphate + Hydrogen Ion => NAD + Glycerol 3-phosphate; catalysed by Glycerol-3-phosphate dehydrogenase [NAD(+)], cytoplasmic (GPD1)
2. Eicosanoyl-CoA + Glycerol 3-phosphate => Coenzyme A + LPA(20:0/0:0); catalysed by Glycerol-3-phosphate acyltransferase 1, mitochondrial (GPAM)
3. LPA(20:0/0:0) + Gondoyl-CoA => Coenzyme A + PA(20:0/20:1(11Z)); catalysed by 1-acyl-sn-glycerol-3-phosphate acyltransferase alpha (AGPAT1)
4. PA(20:0/20:1(11Z)) + Water => DG(20:0/20:1(11Z)/0:0) + Phosphate; catalysed by Phosphatidate phosphatase LPIN1 (LPIN1)
5. DG(20:0/20:1(11Z)/0:0) + Erucoyl-CoA => Coenzyme A + TG(20:0/20:1(11Z)/22:1(13Z)); catalysed by Diacylglycerol O-acyltransferase 1 (DGAT1)

Linked pathways:
Glycolysis via Dihydroxyacetone phosphate

Proteins:
Glycerol-3-phosphate acyltransferase 1, mitochondrial (GPAM, Q9HCL2); Glycerol-3-phosphate dehydrogenase [NAD(+)], cytoplasmic (GPD1, P21695); 1-acyl-sn-glycerol-3-phosphate acyltransferase alpha (AGPAT1, Q99943); Diacylglycerol O-acyltransferase 1 (DGAT1, O75907); Phosphatidate phosphatase LPIN1 (LPIN1, Q14693)

Metabolites:
Coenzyme A; DG(20:0/20:1(11Z)/0:0); Dihydroxyacetone phosphate; Eicosanoyl-CoA; Erucoyl-CoA; Glycerol 3-phosphate; Gondoyl-CoA; Hydrogen Ion; LPA(20:0/0:0); NAD; NADH; PA(20:0/20:1(11Z)); Phosphate; TG(20:0/20:1(11Z)/22:1(13Z)); Water

Summary:
A triglyceride (TG, triacylglycerol, TAG, or triacylglyceride) is an ester derived from glycerol and three fatty acids. Triglycerides are the main constituents of body fat in humans and other animals, as well as vegetable fat. They are also present in the blood to enable the bidirectional transference of adipose fat and blood glucose from the liver, and are a major component of human skin oils. (Wikipedia) De novo biosynthesis of triglycerides is also known as the phosphatidic acid pathway, and it is mainly associated with the liver and adipose tissue. All membrane-localized enzymes are coloured dark green in the image. First, dihydroxyacetone phosphate (or glycerone phosphate) from glycolysis is used by the cytosolic enzyme glycerol-3-phosphate dehydrogenase [NAD(+)] to synthesize sn-glycerol 3-phosphate. Second, the mitochondrial outer membrane enzyme glycerol-3-phosphate acyltransferase esterifies an acyl-group to the sn-1 position of sn-glycerol 3-phosphate to form 1-acyl-sn-glycerol 3-phosphate (lysophosphatidic acid or LPA). The next three steps are localized to the endoplasmic reticulum membrane. The enzyme 1-acyl-sn-glycerol-3-phosphate acyltransferase converts LPA into phosphatidic acid (1,2-diacyl-sn-glycerol 3-phosphate) by esterifying an acyl-group to the sn-2 position of the glycerol backbone. Next, magnesium-dependent phosphatidate phosphatase catalyzes the conversion of phosphatidic acid into diacylglycerol. Last, the enzyme diacylglycerol O-acyltransferase synthesizes triacylglycerol from diacylglycerol and a fatty acyl-CoA.

References:
PMID 18238778, PMID 21873652, PMID 16214399, PMID 8944226, PMID 24549054, PMID 7772607, PMID 14702039, PMID 17974005